A KEGG organism pathway
Organism: Mycoplasmopsis bovis Hubei-1 (Prokaryotes > Bacteria > Mycoplasmatota > Mycoplasmopsis)
The steps and any description are KEGG's general ones. This genome's genes are matched to them by orthology.

Reaction sequence 1
Step 1: Acetyl-CoA <=> Acetyl phosphate. Acetyl-CoA + Orthophosphate <=> CoA + Acetyl phosphate (R00230, EC 2.3.1.8). Catalysed by phosphate acetyltransferase: eutD (MMB_0142), pta (MMB_0528).
Step 2: Acetyl phosphate <=> Acetate. ATP + Acetate <=> ADP + Acetyl phosphate (R00315, EC 2.7.2.1). Catalysed by acetate kinase: ackA (MMB_0143), MMB_0529.

Reaction sequence 2 (genes listed for only part of it)
Step 1: CO2 + D-Ribulose 1,5-bisphosphate <=> 3-Phospho-D-glycerate. Reaction R00024. No gene is listed for this step.
Step 2: 3-Phospho-D-glycerate <=> 3-Phospho-D-glyceroyl phosphate. ATP + 3-Phospho-D-glycerate <=> ADP + 3-Phospho-D-glyceroyl phosphate (R01512, EC 2.7.2.3). Catalysed by phosphoglycerate kinase: pgk (MMB_0630).
Step 3: 3-Phospho-D-glyceroyl phosphate <=> D-Glyceraldehyde 3-phosphate. D-Glyceraldehyde 3-phosphate + Orthophosphate + NAD+ <=> 3-Phospho-D-glyceroyl phosphate + NADH + H+ (R01061, EC 1.2.1.12). Catalysed by glyceraldehyde 3-phosphate dehydrogenase (phosphorylating): gap (MMB_0056).
Step 4: D-Glyceraldehyde 3-phosphate <=> Glycerone phosphate (R01015, EC 5.3.1.1). Catalysed by triosephosphate isomerase (TIM): tpiA (MMB_0553).
Step 5: D-Glyceraldehyde 3-phosphate + Glycerone phosphate <=> D-Fructose 1,6-bisphosphate. D-Fructose 1,6-bisphosphate <=> Glycerone phosphate + D-Glyceraldehyde 3-phosphate (R01068, EC 4.1.2.13). Catalysed by fructose-bisphosphate aldolase, class II: fba (MMB_0080).
Step 6: D-Fructose 1,6-bisphosphate <=> D-Fructose 6-phosphate. Reaction R00762. No gene is listed for this step.
Step 7: D-Fructose 6-phosphate + D-Glyceraldehyde 3-phosphate <=> D-Erythrose 4-phosphate + D-Xylulose 5-phosphate (R01067, EC 2.2.1.1). Catalysed by transketolase: tkt (MMB_0198).
Step 8: D-Erythrose 4-phosphate + Glycerone phosphate <=> Sedoheptulose 1,7-bisphosphate. Sedoheptulose 1,7-bisphosphate <=> Glycerone phosphate + D-Erythrose 4-phosphate (R01829, EC 4.1.2.13). Catalysed by fructose-bisphosphate aldolase, class II: fba.
Step 9: From the product of step 7: D-Erythrose 4-phosphate + D-Fructose 6-phosphate <=> Sedoheptulose 7-phosphate + D-Glyceraldehyde 3-phosphate. Reaction R08575. No gene is listed for this step.
Step 10: From the product of step 8: Sedoheptulose 1,7-bisphosphate <=> Sedoheptulose 7-phosphate. Reaction R01845. No gene is listed for this step.
Step 11: Sedoheptulose 7-phosphate + D-Glyceraldehyde 3-phosphate <=> D-Ribose 5-phosphate + D-Xylulose 5-phosphate (R01641, EC 2.2.1.1). Catalysed by transketolase: tkt.
Step 12: D-Ribose 5-phosphate <=> D-Ribulose 5-phosphate (R01056, EC 5.3.1.6). Catalysed by ribose 5-phosphate isomerase B: MMB_0114.
Step 13: From the product of step 11: D-Xylulose 5-phosphate <=> D-Ribulose 5-phosphate. D-Ribulose 5-phosphate <=> D-Xylulose 5-phosphate (R01529, EC 5.1.3.1). Catalysed by ribulose-phosphate 3-epimerase: rpe (MMB_0220).
Step 14: D-Ribulose 5-phosphate <=> D-Ribulose 1,5-bisphosphate. Reaction R01523. No gene is listed for this step.

Reaction sequence 3 (genes listed for only part of it)
Step 1: beta-D-Glucose 6-phosphate <=> D-Glucono-1,5-lactone 6-phosphate. Reaction R02736 or R10907. No gene is listed for this step.
Step 2: D-Glucono-1,5-lactone 6-phosphate <=> 6-Phospho-D-gluconate. Reaction R02035. No gene is listed for this step.
Step 3: 6-Phospho-D-gluconate <=> D-Ribulose 5-phosphate. Reaction R01528 or R10221. No gene is listed for this step.
Step 4: D-Ribulose 5-phosphate <=> D-Xylulose 5-phosphate. Reaction R01529 (rpe), as in step 13 of reaction sequence 2.
Step 5: From the product of step 3: D-Ribulose 5-phosphate <=> D-Ribose 5-phosphate. Reaction R01056 (MMB_0114), as in step 12 of reaction sequence 2.
Step 6: D-Ribose 5-phosphate + D-Xylulose 5-phosphate <=> Sedoheptulose 7-phosphate + D-Glyceraldehyde 3-phosphate. Reaction R01641 (tkt), as in step 11 of reaction sequence 2.
Step 7: Sedoheptulose 7-phosphate + D-Glyceraldehyde 3-phosphate <=> D-Erythrose 4-phosphate + D-Fructose 6-phosphate. Reaction R08575. No gene is listed for this step.
Step 8: D-Erythrose 4-phosphate + D-Xylulose 5-phosphate <=> D-Fructose 6-phosphate + D-Glyceraldehyde 3-phosphate. Reaction R01067 (tkt), as in step 7 of reaction sequence 2.
Step 9: D-Fructose 6-phosphate <=> alpha-D-Glucose 6-phosphate. alpha-D-Glucose 6-phosphate <=> D-Fructose 6-phosphate (R13199, EC 5.3.1.9). Catalysed by glucose-6-phosphate isomerase: pgiB1 (MMB_0445), pgiB2 (MMB_0446).
Step 10: alpha-D-Glucose 6-phosphate <=> beta-D-Glucose 6-phosphate (R02739, EC 5.3.1.9). Catalysed by glucose-6-phosphate isomerase: pgiB1, pgiB2.

Reaction sequence 4 (genes listed for only part of it)
Step 1: Ascorbate <=> L-Ascorbate 6-phosphate. Protein N(pi)-phospho-L-histidine + Ascorbate <=> Protein histidine + L-Ascorbate 6-phosphate (R07671, EC 2.7.1.194). Catalysed by ascorbate PTS system EIIA or EIIAB component: MMB_0682; ascorbate PTS system EIIB component: sgaB (MMB_0683); ascorbate PTS system EIIC component: ulaA (MMB_0684).
Step 2: L-Ascorbate 6-phosphate <=> 3-Dehydro-L-gulonate 6-phosphate. Reaction R07677. No gene is listed for this step.
Step 3: 3-Dehydro-L-gulonate 6-phosphate <=> L-Xylulose 5-phosphate. 3-Dehydro-L-gulonate 6-phosphate + H+ <=> L-Xylulose 5-phosphate + CO2 (R07125, EC 4.1.1.85). Catalysed by 3-dehydro-L-gulonate-6-phosphate decarboxylase: ulaD (MMB_0681).
Step 4: L-Xylulose 5-phosphate <=> L-Ribulose 5-phosphate. L-Ribulose 5-phosphate <=> L-Xylulose 5-phosphate (R03244, EC 5.1.3.22). Catalysed by L-ribulose-5-phosphate 3-epimerase: MMB_0680.
Step 5: L-Ribulose 5-phosphate <=> D-Xylulose 5-phosphate (R05850, EC 5.1.3.4). Catalysed by L-ribulose-5-phosphate 4-epimerase: araD (MMB_0679).

Further reactions
* Glycine <=> L-Serine. 5,10-Methylenetetrahydrofolate + Glycine + H2O <=> Tetrahydrofolate + L-Serine (R00945, EC 2.1.2.1). Catalysed by glycine hydroxymethyltransferase: glyA (MMB_0071).
* 2-Phospho-D-glycerate <=> Phosphoenolpyruvate. 2-Phospho-D-glycerate <=> Phosphoenolpyruvate + H2O (R00658, EC 4.2.1.11). Catalysed by enolase 1/2/3: eno (MMB_0443).
* 2-Hydroxy-6-ketononatrienedioate <=> 2-Hydroxy-2,4-pentadienoate. 2-Hydroxy-6-ketononatrienedioate + H2O <=> 2-Hydroxy-2,4-pentadienoate + Fumarate (R06789, EC 3.7.1.14). Catalysed by 2-hydroxy-6-oxonona-2,4-dienedioate hydrolase: MMB_0063.
* 10-Formyltetrahydrofolate <=> 5,10-Methenyltetrahydrofolate. 5,10-Methenyltetrahydrofolate + H2O <=> 10-Formyltetrahydrofolate + H+ (R01655, EC 3.5.4.9). Catalysed by methylenetetrahydrofolate dehydrogenase (NADP+) / methenyltetrahydrofolate cyclohydrolase: folD (MMB_0141).
* 5,10-Methenyltetrahydrofolate <=> 5,10-Methylenetetrahydrofolate. 5,10-Methylenetetrahydrofolate + NADP+ <=> 5,10-Methenyltetrahydrofolate + NADPH (R01220, EC 1.5.1.5). Catalysed by methylenetetrahydrofolate dehydrogenase (NADP+) / methenyltetrahydrofolate cyclohydrolase: folD.
* Succinate + 2-Hydroxy-2,4-pentadienoate <=> 2-Hydroxy-6-oxonona-2,4-diene-1,9-dioate. 2-Hydroxy-2,4-pentadienoate + Succinate <=> 2-Hydroxy-6-oxonona-2,4-diene-1,9-dioate + H2O (R02603, EC 3.7.1.14). Catalysed by 2-hydroxy-6-oxonona-2,4-dienedioate hydrolase: MMB_0063.
* Pyruvate <=> Phosphoenolpyruvate. ATP + Pyruvate <=> ADP + Phosphoenolpyruvate (R00200, EC 2.7.1.40). Catalysed by pyruvate kinase: pyk (MMB_0147).
* Pyruvate <=> Acetyl-CoA. Pyruvate + CoA + NAD+ <=> Acetyl-CoA + CO2 + NADH + H+ (R00209, EC 1.2.1.104). Catalysed by pyruvate dehydrogenase E1 component subunit alpha: pdhA (MMB_0096); pyruvate dehydrogenase E1 component subunit beta: pdhB (MMB_0097); dihydrolipoyl dehydrogenase: pdhD (MMB_0100); pyruvate dehydrogenase E2 component (dihydrolipoyllysine-residue acetyltransferase): pdhC (MMB_0099).
* 2-Oxoglutarate <=> Succinyl-CoA. 2-Oxoglutarate + CoA + NAD+ <=> Succinyl-CoA + CO2 + NADH + H+ (R08549, EC 1.2.1.105). Catalysed by dihydrolipoyl dehydrogenase: pdhD.
* D-Fructose 6-phosphate <=> D-Erythrose 4-phosphate. D-Fructose 6-phosphate + Orthophosphate <=> Acetyl phosphate + D-Erythrose 4-phosphate + H2O (R00761, EC 4.1.2.22). Catalysed by xylulose-5-phosphate/fructose-6-phosphate phosphoketolase: MMB_0125.
* D-Ribose 5-phosphate <=> 5-Phospho-alpha-D-ribose 1-diphosphate. ATP + D-Ribose 5-phosphate <=> AMP + 5-Phospho-alpha-D-ribose 1-diphosphate (R01049, EC 2.7.6.1). Catalysed by ribose-phosphate pyrophosphokinase: prs (MMB_0192).
* L-Serine <=> 5,10-Methylenetetrahydromethanopterin. L-Serine + 5,6,7,8-Tetrahydromethanopterin <=> 5,10-Methylenetetrahydromethanopterin + Glycine + H2O (R09099, EC 2.1.2.1). Catalysed by glycine hydroxymethyltransferase: glyA.
* 2-Phospho-D-glycerate <=> 3-Phospho-D-glycerate (R01518, EC 5.4.2.12). Catalysed by 2,3-bisphosphoglycerate-independent phosphoglycerate mutase: pgm (MMB_0742).
* alpha-D-Glucose 6-phosphate <=> beta-D-Fructose 6-phosphate (R02740, EC 5.3.1.9). Catalysed by glucose-6-phosphate isomerase: pgiB1, pgiB2.
* D-Glucose 1-phosphate <=> UDP-glucose. UTP + D-Glucose 1-phosphate <=> Diphosphate + UDP-glucose (R00289, EC 2.7.7.9). Catalysed by UTP--glucose-1-phosphate uridylyltransferase: gtaB (MMB_0493).
* Ethanol <=> Acetaldehyde. Ethanol + NAD+ <=> Acetaldehyde + NADH + H+ (R00754, EC 1.1.1.1). Catalysed by alcohol dehydrogenase, propanol-preferring: adhT1 (MMB_0315), adhT2 (MMB_0330).
* D-Fructose 1-phosphate <=> Glycerone phosphate. D-Fructose 1-phosphate <=> Glycerone phosphate + D-Glyceraldehyde (R02568, EC 4.1.2.13). Catalysed by fructose-bisphosphate aldolase, class II: fba.
* D-Glucose 1-phosphate <=> alpha-D-Glucose 6-phosphate (R00959, EC 5.4.2.2). Catalysed by phosphoglucomutase: MMB_0500.
* (S)-Lactate <=> Pyruvate. (S)-Lactate + NAD+ <=> Pyruvate + NADH + H+ (R00703, EC 1.1.1.27). Catalysed by L-lactate dehydrogenase: ldh (MMB_0526).
* D-Allose 6-phosphate <=> D-Allulose 6-phosphate (R09030, EC 5.3.1.6). Catalysed by ribose 5-phosphate isomerase B: MMB_0114.
* trans-3-Chloro-2-propene-1-ol <=> trans-3-Chloroallyl aldehyde. trans-3-Chloro-2-propene-1-ol + NAD+ <=> trans-3-Chloroallyl aldehyde + NADH + H+ (R05233, EC 1.1.1.1). Catalysed by alcohol dehydrogenase, propanol-preferring: adhT1, adhT2.
* cis-3-Chloro-2-propene-1-ol <=> cis-3-Chloroallyl aldehyde. cis-3-Chloro-2-propene-1-ol + NAD+ <=> cis-3-Chloroallyl aldehyde + NADH + H+ (R05234, EC 1.1.1.1). Catalysed by alcohol dehydrogenase, propanol-preferring: adhT1, adhT2.
* 1-Hydroxymethylnaphthalene <=> 1-Naphthaldehyde. 1-Hydroxymethylnaphthalene + NAD+ <=> 1-Naphthaldehyde + NADH + H+ (R06917, EC 1.1.1.1). Catalysed by alcohol dehydrogenase, propanol-preferring: adhT1, adhT2.
* (2-Naphthyl)methanol <=> 2-Naphthaldehyde. (2-Naphthyl)methanol + NAD+ <=> 2-Naphthaldehyde + NADH + H+ (R06927, EC 1.1.1.1). Catalysed by alcohol dehydrogenase, propanol-preferring: adhT1, adhT2.

The pathway described above: Microbial metabolism in diverse environments - Mycoplasmopsis bovis Hubei-1
KEGG pathway mbh01120
Class: Pathway map

Modules complete in this genome
* Phosphate acetyltransferase-acetate kinase pathway, acetyl-CoA => acetate (M00579)
